Pathway: Ribosome - Mucilaginibacter sp. KACC 22063
KEGG pathway muci03010
Organism: Mucilaginibacter sp. KACC 22063 (Prokaryotes > Bacteria > Bacteroidota > Mucilaginibacter)
Projected from a reference pathway through KEGG orthologs, so not all of it need apply to this organism.
Only part of this genome's gene assignments is listed here.
Class: Genetic Information Processing > Translation

## Genes
  rplK (PQ461_16145): large subunit ribosomal protein L11 [K02867]
  rplN (PQ461_17940): large subunit ribosomal protein L14 [K02874]
  rplP (PQ461_17955): large subunit ribosomal protein L16 [K02878]
  rplR (PQ461_17910): large subunit ribosomal protein L18 [K02881]
  rpmB (PQ461_05860): large subunit ribosomal protein L28 [K02902]
  rplC (PQ461_17990): large subunit ribosomal protein L3 [K02906]
  rpmG (PQ461_05855): large subunit ribosomal protein L33 [K02913]
  rpmJ (PQ461_17875): large subunit ribosomal protein L36 [K02919]
  rpsA (PQ461_06205): small subunit ribosomal protein S1 [K02945]
  rpsL (PQ461_18050): small subunit ribosomal protein S12 [K02950]
  rpsN (PQ461_17925): small subunit ribosomal protein S14 [K02954]
  rpsS (PQ461_17970): small subunit ribosomal protein S19 [K02965]
  rpsB (PQ461_19690): small subunit ribosomal protein S2 [K02967]
  rpsG (PQ461_18045): small subunit ribosomal protein S7 [K02992]
  rpsH (PQ461_17920): small subunit ribosomal protein S8 [K02994]
  rpsI (PQ461_19695): small subunit ribosomal protein S9 [K02996]
